One subsystem of Brevundimonas-naejangsanensis (paromita98/RECONSTRUCTION-OF-GENOME-SCALE-METABOLIC-MODEL), a genome-scale metabolic model of Brevundimonas naejangsanensis: 6 reactions and 3 genes.

- H2O + NAD + p-Hydroxybenzaldehyde <=> 2 H+ + NADH + 4-Hydroxybenzoate in the cytosol. 4-hydroxybenzaldehyde:NAD+ oxidoreductase (EC 1.2.1.28), encoded by NZ_CP032707_1_1326521_1327912 or NZ_CP032707_1_1634255_1632834 or NZ_CP032707_1_2027115_2025856.
- H2O + NAD + Benzaldehyde <=> 2 H+ + NADH + Benzoate in the cytosol. Benzaldehyde:NAD+ oxidoreductase (EC 1.2.1.29), encoded by NZ_CP032707_1_1326521_1327912 or NZ_CP032707_1_1634255_1632834 or NZ_CP032707_1_2027115_2025856.
- H2O + NADP + p-Tolualdehyde <=> 2 H+ + NADPH + Toluate in the cytosol. p-Methylbenzaldehyde:NADP+ oxidoreductase (EC 1.2.1.28), encoded by NZ_CP032707_1_1326521_1327912.
- H2O + NADP + o-Tolualdehyde <=> 2 H+ + NADPH + o-Toluate in the cytosol. rxn03934 (EC 1.2.1.28), encoded by NZ_CP032707_1_1326521_1327912.
- H2O + NADP + m-Tolualdehyde <=> 2 H+ + NADPH + m-toluate in the cytosol. rxn03935 (EC 1.2.1.28), encoded by NZ_CP032707_1_1326521_1327912.
- H2O + NAD + 3-Hydroxybenzaldehyde <=> 2 H+ + NADH + 3-Hydroxybenzoate in the cytosol. 3-hydroxybenzaldehyde:NAD+ oxidoreductase (EC 1.2.1.28), encoded by NZ_CP032707_1_1326521_1327912 or NZ_CP032707_1_1634255_1632834 or NZ_CP032707_1_2027115_2025856.

Genes: NZ_CP032707_1_1326521_1327912, NZ_CP032707_1_1634255_1632834, NZ_CP032707_1_2027115_2025856

Subsystem: mandelate degradation I